Protein processing in endoplasmic reticulum - Sphingobacterium sp. 21
KEGG pathway shg04141
Organism: Sphingobacterium sp. 21 (Prokaryotes > Bacteria > Bacteroidota > Sphingobacterium)
The steps and any description are KEGG's general ones. This genome's genes are matched to them by orthology.
Class: Genetic Information Processing > Folding, sorting and degradation

The endoplasmic reticulum (ER) is a subcellular organelle where proteins are folded with the help of lumenal chaperones. Newly synthesized peptides enter the ER via the sec61 pore and are glycosylated. Correctly folded proteins are packaged into transport vesicles that shuttle them to the Golgi complex. Misfolded proteins are retained within the ER lumen in complex with molecular chaperones. Proteins that are terminally misfolded bind to BiP and are directed toward degradation through the proteasome in a process called ER-associated degradation (ERAD). Accumulation of misfolded proteins in the ER causes ER stress and activates a signaling pathway called the unfolded protein response (UPR). In certain severe situations, however, the protective mechanisms activated by the UPR are not sufficient to restore normal ER function and cells die by apoptosis.

## Genes
Sph21_2810: HSP90 family protein [K04079]
Sph21_3254: Heat shock protein Hsp90 [K04079]
Sph21_0002: heat shock protein Hsp20 [K13993]
Sph21_2858: heat shock protein Hsp20 [K13993]
Sph21_3240: heat shock protein Hsp20 [K13993]
